AGORA2 Pseudomonas putida GB 1: Arginine and proline metabolism
Organism: Pseudomonas putida GB 1
37 reactions and 48 genes.
Reactions are grouped by the subsystem they have in other AGORA2 strains.

- 1-Pyrroline-4-hydroxy-2-carboxylate + Water + proton <-> 2,5-Dioxopentanoate + Ammonium in the cytoplasm. 1-Pyrroline-4-hydroxy-2-carboxylate aminohydrolase (decyclizing) (EC 3.5.4.22), encoded by PPUTGB1_RS20040 or PPUTGB1_RS20885.
- trans-4-hydroxy-L-proline <-> cis-4-Hydroxy-D-proline in the cytoplasm. trans-4-Hydroxy-L-proline 2-epimerase (EC 5.1.1.8), encoded by PPUTGB1_RS20880.
- 5-Deoxyadenosine + Water -> 5-deoxyribose + Adenine in the cytoplasm. 5-deoxyadenosine nuclosidase, no gene assigned.
- trans-Aconitate + S-Adenosyl-L-methionine -> E-3-carboxy-2-pentenedioate 6-methyl ester + S-Adenosyl-L-homocysteine in the cytoplasm. Trans-aconitate methyltransferase (EC 2.1.1.144), encoded by PPUTGB1_RS17055.
- N(2)-acetyl-L-ornithine + 2-Oxoglutarate <-> 2-acetamido-5-oxopentanoate + L-glutamate in the cytoplasm. acetylornithine transaminase (EC 2.6.1.11), encoded by 76869.5.2284_7.peg or 76869.5.470_7.peg.
- ATP + L-glutamate -> ADP + L-Glutamate 5-phosphate in the cytoplasm. glutamate 5-kinase (EC 2.7.2.11), encoded by 76869.5.724.peg.
- L-Glutamate 5-phosphate + proton + Nicotinamide adenine dinucleotide phosphate - reduced <-> L-Glutamate 5-semialdehyde + Nicotinamide adenine dinucleotide phosphate + hydrogenphosphate in the cytoplasm. Glutamate-5-semialdehyde dehydrogenase, reversible (EC 1.2.1.41), encoded by 76869.5.4861.peg.
- N(2)-acetyl-L-ornithine + L-glutamate <-> N-acetyl-L-glutamate(2-) + Ornithine in the cytoplasm. ornithine transacetylase (EC 2.3.1.35), encoded by 76869.5.2358_17.peg or 76869.5.5245_17.peg.
- N-acetyl-L-glutamate(2-) + ATP -> N-acetyl-L-gamma-glutamyl phosphate(3-) + ADP in the cytoplasm. acetylglutamate kinase (EC 2.7.2.8), encoded by 76869.5.4506_19_1.peg.
- Ornithine -> Ammonium + L-proline in the cytoplasm. ornithine cyclodeaminase (EC 4.3.1.12), encoded by 76869.5.1891.peg or 76869.5.2399.peg or 76869.5.3514.peg.
- Nicotinamide adenine dinucleotide phosphate + L-proline <-> 1-Pyrroline-5-carboxylate + 2 proton + Nicotinamide adenine dinucleotide phosphate - reduced in the cytoplasm. L-ProlineNADP+ 5-oxidoreductase (EC 1.5.1.2), encoded by PPUTGB1_RS26000.
- Nicotinamide adenine dinucleotide + L-proline -> 1-Pyrroline-5-carboxylate + 2 proton + Nicotinamide adenine dinucleotide - reduced in the cytoplasm. L-ProlineNAD+ 5-Oxidoreductase (EC 1.5.1.2, 1.5.99.8), encoded by PPUTGB1_RS26000.
- Flavin adenine dinucleotide oxidized + L-proline -> 1-Pyrroline-5-carboxylate + Flavin adenine dinucleotide reduced + proton in the cytoplasm. Proline Dehydrogenase (EC 1.5.-.-, 1.5.99.8), encoded by PPUTGB1_RS25255.
- 2-Oxoglutarate + Ornithine -> L-Glutamate 5-semialdehyde + L-glutamate in the cytoplasm. ornithine transaminase (EC 2.6.1.13), no gene assigned.
- S-Adenosyl-L-methionine + proton -> S-Adenosylmethioninamine + Carbon dioxide in the cytoplasm. Adenosylmethionine Decarboxylase (EC 4.1.1.50), no gene assigned.
- Allophanate + Water + 3 proton -> 2 Carbon dioxide + 2 Ammonium in the cytoplasm. allophanate hydrolase (EC 3.5.1.54), encoded by (PPUTGB1_RS20695 or PPUTGB1_RS14525) and (PPUTGB1_RS14530 or PPUTGB1_RS20700).
- 4-Guanidinobutanamide + Water -> 4-Guanidinobutanoate + Ammonium in the cytoplasm. amidase (EC 3.5.1.4), encoded by PPUTGB1_RS13190 or PPUTGB1_RS02070 or PPUTGB1_RS04635 or PPUTGB1_RS21535.
- Water + 2-Phenylacetamide -> Ammonium + phenylacetate in the cytoplasm. amidase (EC 3.5.1.4), encoded by PPUTGB1_RS21535 or PPUTGB1_RS04635 or PPUTGB1_RS13190 or PPUTGB1_RS02070.
- Acetamide + Water -> Acetate + Ammonium in the cytoplasm. amidase (EC 3.5.1.4), encoded by PPUTGB1_RS21535 or PPUTGB1_RS13190 or PPUTGB1_RS02070 or PPUTGB1_RS04635.
- Acrylamide + Water -> acrylate + Ammonium in the cytoplasm. amidase (EC 3.5.1.4), encoded by PPUTGB1_RS21535 or PPUTGB1_RS02070 or PPUTGB1_RS13190 or PPUTGB1_RS04635.
- L-arginine + Water -> L-citrulline + Ammonium in the cytoplasm. Arginine deiminase (EC 3.5.3.6), encoded by PPUTGB1_RS05135.
- L-arginine + proton -> agmatinium(2+) + Carbon dioxide in the cytoplasm. arginine decarboxylase (EC 4.1.1.19), encoded by PPUTGB1_RS03120.
- agmatinium(2+) + Water -> N-Carbamoylputrescine + Ammonium in the cytoplasm. Agmantine deiminase (EC 3.5.3.12), encoded by PPUTGB1_RS23390 or PPUTGB1_RS01495.
- Water + 2 proton + N-Carbamoylputrescine -> Carbon dioxide + Ammonium + Putrescine in the cytoplasm. N-Carbamoylputrescine amidase (EC 3.5.1.53), no gene assigned.
- agmatinium(2+) + Water -> Putrescine + Urea in the cytoplasm. agmatinase (EC 3.5.3.11), encoded by PPUTGB1_RS09310.
- Water + 2 proton + Urea -> Carbon dioxide + 2 Ammonium in the cytoplasm. urease (EC 3.5.1.5), encoded by (PPUTGB1_RS14900 and PPUTGB1_RS14910 and PPUTGB1_RS14905) or (PPUTGB1_RS14885 and PPUTGB1_RS14915 and PPUTGB1_RS14895 and PPUTGB1_RS14880).
- L-arginine + Succinyl-CoA -> Coenzyme A + proton + N2-Succinyl-L-arginine in the cytoplasm. Arginine succinyltransferase (EC 2.3.1.109), encoded by PPUTGB1_RS20140.
- 2 Water + 2 proton + N2-Succinyl-L-arginine -> Carbon dioxide + 2 Ammonium + N2-Succinyl-L-ornithine in the cytoplasm. Succinylarginine dihydrolase (EC 2.6.1.69), encoded by PPUTGB1_RS20130.
- 2-Oxoglutarate + N2-Succinyl-L-ornithine -> L-glutamate + N2-Succinyl-L-glutamate 5-semialdehyde in the cytoplasm. Succinylornithine transaminase (EC 2.6.1.81), encoded by PPUTGB1_RS20150.
- Water + Nicotinamide adenine dinucleotide + N2-Succinyl-L-glutamate 5-semialdehyde -> 2 proton + Nicotinamide adenine dinucleotide - reduced + N2-Succinyl-L-glutamate in the cytoplasm. Succinylglutamic semialdehyde dehydrogenase (EC 1.2.1.71), encoded by PPUTGB1_RS20135.
- Water + N2-Succinyl-L-glutamate -> L-glutamate + Succinate in the cytoplasm. Succinylglutamate desuccinylase (EC 3.5.1.96), encoded by PPUTGB1_RS20120.
- ATP + Carbon dioxide + Ammonium <-> ADP + Carbamoyl phosphate + 2 proton in the cytoplasm. Carbamate kinase (EC 2.7.2.2), encoded by PPUTGB1_RS05125.
- 2-Oxoglutarate + erythro-4-hydroxy-L-glutamate(1-) -> 4-hydroxy-2-oxoglutarate(2-) + L-glutamate in the cytoplasm. L-Erythro-4-Hydroxyglutamate:2-Oxoglutarate Aminotransferase (EC 2.6.1.1), encoded by PPUTGB1_RS16130 or PPUTGB1_RS16585 or PPUTGB1_RS27220.
- 4-hydroxy-2-oxoglutarate(2-) <-> glyoxylate + Pyruvate in the cytoplasm. 2-dehydro-3-deoxy-phosphogluconate aldolase (EC 4.1.2.14), encoded by PPUTGB1_RS05245 and PPUTGB1_RS05245.
- 5-Methylthioadenosine + Water -> 5-Methylthio-D-ribose + Adenine in the cytoplasm. methylthioadenosine nucleosidase (EC 3.2.2.16), encoded by PPUTGB1_RS13450 and PPUTGB1_RS13450.
- 5-Methylthio-5-deoxy-D-ribose 1-phosphate <-> 5-Methylthio-5-deoxy-D-ribulose 1-phosphate in the cytoplasm. 5-Methylthioribose-1-Phosphate Isomerase (EC 5.3.1.23), encoded by PPUTGB1_RS06945.
- trans-4-hydroxy-L-proline + Flavin adenine dinucleotide oxidized <-> L-1-Pyrroline-3-hydroxy-5-carboxylate + Flavin adenine dinucleotide reduced + proton in the cytoplasm. Proline dehydrogenase (trans-4-Hydroxy-L-proline) (EC 1.5.99.8), encoded by PPUTGB1_RS25255.

Genes: PPUTGB1_RS20040, PPUTGB1_RS20885, PPUTGB1_RS20880, 76869.5.4506_19_1.peg, PPUTGB1_RS17055, 76869.5.2284_7.peg, 76869.5.470_7.peg, PPUTGB1_RS23390, PPUTGB1_RS01495, PPUTGB1_RS09310, PPUTGB1_RS20695, PPUTGB1_RS14525, PPUTGB1_RS14530, PPUTGB1_RS20700, PPUTGB1_RS13190, PPUTGB1_RS02070, PPUTGB1_RS04635, PPUTGB1_RS21535, PPUTGB1_RS05135, PPUTGB1_RS03120, PPUTGB1_RS20140, PPUTGB1_RS05125, PPUTGB1_RS05245, PPUTGB1_RS16130, PPUTGB1_RS16585, PPUTGB1_RS27220, 76869.5.4861.peg, 76869.5.724.peg, PPUTGB1_RS13450, PPUTGB1_RS06945, 76869.5.1891.peg, 76869.5.2399.peg, 76869.5.3514.peg, 76869.5.2358_17.peg, 76869.5.5245_17.peg, PPUTGB1_RS26000, PPUTGB1_RS25255, PPUTGB1_RS20130, PPUTGB1_RS20120, PPUTGB1_RS20135, PPUTGB1_RS20150, PPUTGB1_RS14900, PPUTGB1_RS14910, PPUTGB1_RS14905, PPUTGB1_RS14885, PPUTGB1_RS14915, PPUTGB1_RS14895, PPUTGB1_RS14880